One subsystem of Generated from BioCyc Pathway/Genome Database (SystemsBioinformatics/pub-data), a genome-scale metabolic model of Lactiplantibacillus plantarum WCFS1: 6 reactions and 2 genes.

1. N-acetylmuramic acid L-alanine amidase, EC 3.5.1.28
   GlcNAc-1,6-anhMurNAc-L-Ala-gamma-D-Glu-DAP-D-Ala + H2O => N-acetyl-beta-D-glucosamine-1,6-anhydro-N-acetyl-beta-D-muramate + L-alanyl-gamma-D-glutamyl-meso-2,6-diaminopimeloyl-D-alanine  (CCO-CYTOSOL)
   Note: BIOCYC: RXN0-5225

2. RXN0-5226, EC 3.2.1.52
   N-acetyl-beta-D-glucosamine-1,6-anhydro-N-acetyl-beta-D-muramate + H2O => N-acetyl-beta-D-glucosamine + 1,6-anhydro-N-acetyl-beta-muramate  (CCO-CYTOSOL)
   Note: BIOCYC: RXN0-5226

3. ATP:1,6-anhydro-N-acetyl-beta-muramate 6-phosphotransferase, EC 2.7.1.170
   1,6-anhydro-N-acetyl-beta-muramate + ATP + H2O => N-acetyl-D-muramate 6-phosphate + H+ + ADP  (CCO-CYTOSOL)
   Note: BIOCYC: RXN0-4621

4. MurNAc-6-P etherase, EC 4.2.1.126
   N-acetyl-D-muramate 6-phosphate + H2O => N-acetyl-D-glucosamine 6-phosphate + (R)-lactate  (CCO-CYTOSOL)
   Genes: (lp_3508) or (lp_3523)
   Note: BIOCYC: RXN0-4641

5. L-lysyl-D-alanine carboxypeptidase, EC 3.4.17.13
   L-alanyl-gamma-D-glutamyl-meso-2,6-diaminopimeloyl-D-alanine + H2O => D-alanine + L-alanyl-gamma-D-glutamyl-meso-diaminopimelate  (CCO-CYTOSOL)
   Note: BIOCYC: RXN0-5227

6. RXN0-2361, EC 6.3.2.45
   L-alanyl-gamma-D-glutamyl-meso-diaminopimelate + UDP-N-acetyl-alpha-D-muramate + ATP => UDP-N-acetyl-alpha-D-muramoyl-L-alanyl-gamma-D-glutamyl-meso-2,6-diaminopimelate + phosphate + H+ + ADP  (CCO-CYTOSOL)
   Note: BIOCYC: RXN0-2361

Subsystem: peptidoglycan recycling I